Path2Models BMID000000141831: Naphthalene degradation
Organism: Saccharophagus degradans (strain 2-40 / ATCC 43961 / DSM 17024)
2 reactions and 1 gene.
The model assigns no subsystems; reactions are grouped by the KEGG pathway of their KEGG reaction, so a group may be only a fragment of its pathway. Arrows are two-way because the pipeline did not curate directions.

1. 1-hydroxymethylnaphthalene:NAD+ oxidoreductase, EC 1.1.1.1
   H(+) + NADH(2-) + 1-naphthaldehyde <=> (1-naphthyl)methanol + NAD(+)  (intracellular)
   Genes: SDE_RS00270 [Sde_0052]
   KEGG R06917

2. (2-naphthyl)methanol:NAD+ oxidoreductase, EC 1.1.1.1, 1.1.1.90
   H(+) + NADH(2-) + 2-naphthaldehyde <=> (2-naphthyl)methanol + NAD(+)  (intracellular)
   Genes: SDE_RS00270 [Sde_0052]
   KEGG R06927